One subsystem of 571933.10 (emmamglass/ProbioticsAndWomensHealth), a genome-scale metabolic model of Piscibacillus halophilus: 3 reactions and 2 genes.
The model file names no subsystems; reactions are grouped by the subsystem or pathway that their identifiers have in BiGG, VMH, KEGG or MetaCyc, so a group may be only a fragment of its pathway.
The model names genes by KEGG entries, such as tvu:AB849_000050. These are probably homologs, not this organism's own genes.

1. rxn07689, EC 2.3.1.16
   (+)-7-Isojasmonic acid CoA + Acetyl-CoA <=> 3-Oxo-OPC4-CoA + CoA  (cytosol)
   Genes: tvu:AB849_000050 or sje:AAV35_003630

2. rxn07681, EC 2.3.1.16
   OPC6-CoA + Acetyl-CoA <=> 3-Oxo-OPC8-CoA + CoA  (cytosol)
   Genes: tvu:AB849_000050 or sje:AAV35_003630

3. rxn07685, EC 2.3.1.16
   OPC4-CoA + Acetyl-CoA <=> 3-Oxo-OPC6-CoA + CoA  (cytosol)
   Genes: tvu:AB849_000050 or sje:AAV35_003630

Subsystem: alpha-Linolenic acid metabolism